Pantothenate and CoA biosynthesis in an organism or community that the file does not name
Subsystem of HOT1A3_Genbank_annotations_parsed_by_Pathway_Tools_gapfill_model_SEED_model (wosnat/HOT1A3-model), a genome-scale metabolic model of an organism or community that the file does not name. It holds 10 reactions and 5 genes.
The model file names no subsystems; reactions are grouped by the subsystem or pathway that their identifiers have in BiGG, VMH, KEGG or MetaCyc, so a group may be only a fragment of its pathway.

1. Pantoate NADP plus 2 oxidoreductase, EC 1.1.1.169
   NADP + Pantoate ⇌ NADPH + H+ + 2-Dehydropantoate  (cytosol_0)
   Genes: ACZ81_RS06505 or ACZ81_RS05815

2. ATP:pantothenate 4'-phosphotransferase, EC 2.7.1.33
   ATP + PAN → ADP + H+ + 4-phosphopantothenate  (cytosol_0)
   Genes: unknown gene

3. 4 Phosphopantothenate L cysteine ligase, EC 6.3.2.5
   CTP + L-Cysteine + 4-phosphopantothenate → PPi + CMP + 2 H+ + (R)-4'-Phosphopantothenoyl-L-cysteine  (cytosol_0)
   Genes: ACZ81_RS00235

4. N-[(R)-4'-Phosphopantothenoyl]-L-cysteine carboxy-lyase, EC 4.1.1.36
   H+ + (R)-4'-Phosphopantothenoyl-L-cysteine → CO2 + Phosphopantetheine  (cytosol_0)
   Genes: ACZ81_RS00235

5. ATP:pantetheine-4'-phosphate adenylyltransferase, EC 2.7.7.3
   ATP + Phosphopantetheine → PPi + Dephospho-CoA  (cytosol_0)
   Genes: ACZ81_RS00285

6. ATP:dephospho-CoA 3'-phosphotransferase, EC 2.7.1.24
   ATP + Dephospho-CoA → ADP + CoA + H+  (cytosol_0)
   Genes: ACZ81_RS14700

7. 2,3-Dihydroxy-3-methylbutanoate:NADP+ oxidoreductase (isomerizing), EC 1.1.1.86
   ALCTT + H+ + NADPH → 2,3-Dihydroxy-isovalerate + NADP  (cytosol_0)
   Genes: unknown gene

8. 2,3-Dihydroxy-3-methylbutanoate hydro-lyase, EC 4.2.1.9
   2,3-Dihydroxy-isovalerate → H2O + 3-Methyl-2-oxobutanoate  (cytosol_0)
   Genes: unknown gene

9. 5 10 Methylenetetrahydrofolate 3 methyl 2 oxobutanoate hydroxymethyltransferase, EC 2.1.2.11
   3-Methyl-2-oxobutanoate + 5-10-Methylenetetrahydrofolate + H2O → 2-Dehydropantoate + Tetrahydrofolate  (cytosol_0)
   Genes: unknown gene

10. CoA:apo-[acyl-carrier-protein] pantetheinephosphotransferase, EC 2.7.8.-, 2.7.8.7
   CoA + apo-ACP → Adenosine 3-5-bisphosphate + ACP  (cytosol_0)
   Genes: unknown gene

Genes: ACZ81_RS00235, ACZ81_RS14700, ACZ81_RS00285, ACZ81_RS06505, ACZ81_RS05815